One subsystem of AGORA2 Escherichia coli 95 0943, a genome-scale metabolic model of Escherichia coli 95 0943, version 2.01: 4 reactions and 7 genes.

1. 4 hydroxybenzoate carboxy lyase phenol forming
   4-hydroxybenzoate + proton ⇌ Carbon dioxide + Phenol  (cytosol)
   Genes: EC950943_RS00695
   MetaNetX MNXR7063

2. 4-Nitrophenyl phosphate phosphohydrolase, EC 3.1.3.1, 3.1.3.2, 3.1.3.41
   4-nitrophenyl phosphate(2-) + Water → proton + hydrogenphosphate + 4-Hydroxynitrobenzene, p-Nitrophenol  (cytosol)
   Genes: (WP_001301493.1 or EC950943_RS22135) or (WP_000114286.1 or WP_000985542.1)
   MetaNetX MNXR6332

3. ATP:anthranilate N-adenylyltransferase
   anthranilate + ATP ⇌ N-Adenylylanthranilate + Diphosphate  (cytosol)
   Genes: EC950943_RS23395

4. Acylamide aminohydrolase, EC 3.5.1.4
   Benzamide + Water → benzoate + Ammonium  (cytosol)
   Genes: EC950943_RS22995
   MetaNetX MNXR93869

Subsystem: Aminobenzoate degradation